Cofactor and Prosthetic Group Biosynthesis in an organism or community that the file does not name
Subsystem of SRR9206046.asm1 (Gibbons-Lab/2021_microbiome_course_data), a genome-scale metabolic model of an organism or community that the file does not name. It holds 91 reactions and 77 genes.
The model file names no subsystems; reactions are grouped by the subsystem or pathway that their identifiers have in BiGG, VMH, KEGG or MetaCyc, so a group may be only a fragment of its pathway.

1. 4-aminobenzoate synthase (ADCL), EC 4.1.3.38
   4-amino-4-deoxychorismate => 4-Aminobenzoate + H+ + Pyruvate  (cytosol)
   Genes: k141_30_6 or k141_32_52

2. Dihydropteroate synthase (DHPS2), EC 2.5.1.15
   4-Aminobenzoate + 6-hydroxymethyl-dihydropterin pyrophosphate => Dihydropteroate + Diphosphate  (cytosol)
   Genes: k141_35_204

3. Dihydrofolate synthase (DHFS), EC 6.3.2.12, 6.3.2.17
   ATP + Dihydropteroate + L-Glutamate => ADP + 7,8-Dihydrofolate + H+ + Phosphate  (cytosol)
   Genes: k141_64_47

4. Dihydrofolate reductase (DHFR), EC 1.5.1.3
   7,8-Dihydrofolate + H+ + Nicotinamide adenine dinucleotide phosphate - reduced <=> Nicotinamide adenine dinucleotide phosphate + 5,6,7,8-Tetrahydrofolate  (cytosol)
   Genes: k141_0_89 or k141_0_90 or k141_35_204 or k141_37_57

5. 1-deoxy-D-xylulose 5-phosphate synthase (DXPS), EC 2.2.1.7
   Glyceraldehyde 3-phosphate + H+ + Pyruvate => CO2 + 1-deoxy-D-xylulose 5-phosphate  (cytosol)
   Genes: k141_64_159

6. 1-deoxy-D-xylulose reductoisomerase (DXPRIi), EC 1.1.1.267
   1-deoxy-D-xylulose 5-phosphate + H+ + Nicotinamide adenine dinucleotide phosphate - reduced => 2-C-methyl-D-erythritol 4-phosphate + Nicotinamide adenine dinucleotide phosphate  (cytosol)
   Genes: k141_35_190

7. 2-C-methyl-D-erythritol 4-phosphate cytidylyltransferase (MEPCT), EC 2.7.7.60
   2-C-methyl-D-erythritol 4-phosphate + CTP + H+ => 4-(cytidine 5'-diphospho)-2-C-methyl-D-erythritol + Diphosphate  (cytosol)
   Genes: k141_45_65

8. 4-(cytidine 5'-diphospho)-2-C-methyl-D-erythritol kinase (CDPMEK), EC 2.7.1.148
   4-(cytidine 5'-diphospho)-2-C-methyl-D-erythritol + ATP => 2-phospho-4-(cytidine 5'-diphospho)-2-C-methyl-D-erythritol + ADP + H+  (cytosol)
   Genes: k141_45_48

9. 2-C-methyl-D-erythritol 2,4-cyclodiphosphate synthase (MECDPS), EC 4.6.1.12
   2-phospho-4-(cytidine 5'-diphospho)-2-C-methyl-D-erythritol => 2-C-methyl-D-erythritol 2,4-cyclodiphosphate + CMP  (cytosol)
   Genes: k141_48_233

10. 2C-methyl-D-erythritol 2,4 cyclodiphosphate dehydratase (MECDPDH2)
   2-C-methyl-D-erythritol 2,4-cyclodiphosphate + Nicotinamide adenine dinucleotide - reduced => 1-hydroxy-2-methyl-2-(E)-butenyl 4-diphosphate + H2O + Nicotinamide adenine dinucleotide  (cytosol)
   Genes: k141_64_126

11. 1-hydroxy-2-methyl-2-(E)-butenyl 4-diphosphate reductase (dmpp) (DMPPS), EC 1.17.1.2
   1-hydroxy-2-methyl-2-(E)-butenyl 4-diphosphate + H+ + Nicotinamide adenine dinucleotide - reduced => Dimethylallyl diphosphate + H2O + Nicotinamide adenine dinucleotide  (cytosol)
   Genes: k141_64_345 or k141_64_42

12. Dimethylallyltranstransferase (DMATT), EC 2.5.1.1
   Dimethylallyl diphosphate + Isopentenyl diphosphate => Geranyl diphosphate + Diphosphate  (cytosol)
   Genes: k141_54_60 or k141_64_117

13. Geranyltranstransferase (GRTT), EC 2.5.1.10
   Geranyl diphosphate + Isopentenyl diphosphate => Farnesyl diphosphate + Diphosphate  (cytosol)
   Genes: k141_15_15 or k141_54_60 or k141_64_117

14. Octaprenyl pyrophosphate synthase (OCTDPS), EC 2.5.1.90
   Farnesyl diphosphate + 5 Isopentenyl diphosphate => All-trans-Octaprenyl diphosphate + 5 Diphosphate  (cytosol)
   Genes: k141_54_60

15. 1,4-dihydroxy-2-naphthoate octaprenyltransferase (DHNAOT4), EC 2.5.1.74
   1,4-Dihydroxy-2-naphthoate + H+ + All-trans-Octaprenyl diphosphate => 2-Demethylmenaquinol 8 + CO2 + Diphosphate  (cytosol)
   Genes: k141_48_71 and k141_54_70

16. S-adenosylmethione:2-demthylmenaquinole methyltransferase (menaquinone 8) (AMMQLT8), EC 2.1.1.163
   2-Demethylmenaquinol 8 + S-Adenosyl-L-methionine => S-Adenosyl-L-homocysteine + H+ + Menaquinol 8  (cytosol)
   Genes: k141_54_167

17. Hydroxybenzoate octaprenyltransferase (HBZOPT), EC 2.5.1.39
   4-Hydroxybenzoate + All-trans-Octaprenyl diphosphate => 3-Octaprenyl-4-hydroxybenzoate + Diphosphate  (cytosol)
   Genes: k141_48_71

18. Octaprenyl-hydroxybenzoate decarboxylase (OPHBDC), EC 4.1.1.98
   3-Octaprenyl-4-hydroxybenzoate + H+ => 2-Octaprenylphenol + CO2  (cytosol)
   Genes: k141_45_106 or k141_54_70

19. 2-Octaprenylphenol hydroxylase (OPHHX)
   2-Octaprenylphenol + 0.5 O2 => 2-Octaprenyl-6-hydroxyphenol  (cytosol)

20. Undecaprenyl diphosphate synthase (UDCPDPS), EC 2.5.1.31
   Farnesyl diphosphate + 8 Isopentenyl diphosphate + H+ => 8 Diphosphate + Undecaprenyl diphosphate  (cytosol)
   Genes: k141_15_15 or (k141_15_15 and k141_54_60)

21. 1-hydroxy-2-methyl-2-(E)-butenyl 4-diphosphate reductase (ipdp) (IPDPS), EC 1.17.1.2
   1-hydroxy-2-methyl-2-(E)-butenyl 4-diphosphate + H+ + Nicotinamide adenine dinucleotide - reduced => H2O + Isopentenyl diphosphate + Nicotinamide adenine dinucleotide  (cytosol)
   Genes: k141_64_345 or k141_64_42

22. Pyridoxine 5'-phosphate synthase (PDX5PS)
   1-deoxy-D-xylulose 5-phosphate + Nicotinamide adenine dinucleotide + O-Phospho-4-hydroxy-L-threonine => CO2 + 2 H2O + H+ + Nicotinamide adenine dinucleotide - reduced + Pyridoxine 5'-phosphate + Phosphate  (cytosol)
   Genes: k141_15_17 or k141_64_332

23. Pyridoxine 5'-phosphate oxidase (anaerboic (PDX5PO2)
   Nicotinamide adenine dinucleotide + Pyridoxine 5'-phosphate => H+ + Nicotinamide adenine dinucleotide - reduced + Pyridoxal 5'-phosphate  (cytosol)

24. D-alanine transaminase (ALATA_D2)
   D-Alanine + Pyridoxal 5'-phosphate => Pyridoxamine 5'-phosphate + Pyruvate  (cytosol)
   Genes: k141_37_58

25. Alanine transaminase (ALATA_L2)
   L-Alanine + Pyridoxal 5'-phosphate => Pyridoxamine 5'-phosphate + Pyruvate  (cytosol)
   Genes: k141_37_58

26. Thiazole phosphate synthesis (THZPSN)
   ATP + L-Cysteine + 1-deoxy-D-xylulose 5-phosphate + L-Tyrosine => 4-Hydroxy-benzyl alcohol + 4-Methyl-5-(2-phosphoethyl)-thiazole + L-Alanine + AMP + CO2 + H2O + H+ + Diphosphate  (cytosol)

27. Thiamine-phosphate diphosphorylase (TMPPP), EC 2.5.1.3
   2-Methyl-4-amino-5-hydroxymethylpyrimidine diphosphate + 4-Methyl-5-(2-phosphoethyl)-thiazole + H+ => Diphosphate + Thiamin monophosphate  (cytosol)

28. Thiamine-phosphate kinase (TMPK), EC 2.7.4.16
   ATP + Thiamin monophosphate => ADP + Thiamine diphosphate  (cytosol)
   Genes: k141_11_55 or k141_33_7 or k141_64_352

29. Thiamin pyrophosphatase (TDP), EC 3.6.1.-, 3.6.1.15
   H2O + Thiamine diphosphate => H+ + Phosphate + Thiamin monophosphate  (cytosol)
   Genes: k141_32_37

30. S-adenosylmethione:2-demethylmenaquinone methyltransferase (AMMQT8_2)
   2-Demethylmenaquinone 8 + S-Adenosyl-L-methionine => S-Adenosyl-L-homocysteine + H+ + Menaquinone 8  (cytosol)
   Genes: k141_54_167

31. L-aspartate oxidase (ASPO4)
   L-Aspartate + Menaquinone 8 => H+ + Iminoaspartate + Menaquinol 8  (cytosol)
   Genes: k141_64_375

32. Quinolinate synthase (QULNS), EC 2.5.1.72
   Dihydroxyacetone phosphate + Iminoaspartate => 2 H2O + Phosphate + Quinolinate  (cytosol)
   Genes: k141_32_49

33. Nicotinate-nucleotide diphosphorylase (carboxylating) (NNDPR), EC 2.4.2.19
   2 H+ + 5-Phospho-alpha-D-ribose 1-diphosphate + Quinolinate => CO2 + Nicotinate D-ribonucleotide + Diphosphate  (cytosol)
   Genes: k141_16_9

34. Aspartate 1-decarboxylase (ASP1DC), EC 4.1.1.11, 4.1.1.15
   L-Aspartate + H+ => Beta-Alanine + CO2  (cytosol)
   Genes: k141_35_114 or k141_45_73

35. Pantothenate synthase (PANTS), EC 6.3.2.1
   Beta-Alanine + ATP + (R)-Pantoate => AMP + H+ + (R)-Pantothenate + Diphosphate  (cytosol)
   Genes: k141_45_72

36. Pantothenate kinase (PNTK), EC 2.7.1.33
   ATP + (R)-Pantothenate => D-4'-Phosphopantothenate + ADP + H+  (cytosol)
   Genes: k141_45_119

37. Phosphopantothenate-cysteine ligase (PPNCL2), EC 6.3.2.5
   D-4'-Phosphopantothenate + CTP + L-Cysteine => N-((R)-4-Phosphopantothenoyl)-L-cysteine + CMP + H+ + Diphosphate  (cytosol)
   Genes: k141_64_393

38. Phosphopantothenoylcysteine decarboxylase (PPCDC), EC 4.1.1.36
   N-((R)-4-Phosphopantothenoyl)-L-cysteine + H+ => CO2 + Pantetheine 4'-phosphate  (cytosol)
   Genes: k141_64_393

39. Pantetheine-phosphate adenylyltransferase (PTPATi), EC 2.7.7.3
   ATP + H+ + Pantetheine 4'-phosphate => Dephospho-CoA + Diphosphate  (cytosol)
   Genes: k141_40_53

40. Dephospho-CoA kinase (DPCOAK), EC 2.7.1.24
   ATP + Dephospho-CoA => ADP + Coenzyme A + H+  (cytosol)
   Genes: k141_35_205

41. L-aspartate oxidase (ASPO3)
   L-Aspartate + Ubiquinone-8 => H+ + Iminoaspartate + Ubiquinol-8  (cytosol)
   Genes: k141_64_375

42. L-aspartate oxidase (ASPO5), EC 1.5.99
   L-Aspartate + Fumarate => H+ + Iminoaspartate + Succinate  (cytosol)
   Genes: k141_64_375

43. L-aspartate oxidase (ASPO6), EC 1.4.3.16
   L-Aspartate + O2 => Hydrogen peroxide + H+ + Iminoaspartate  (cytosol)
   Genes: k141_64_375

44. Chorismate pyruvate lyase (CHRPL), EC 4.1.3.40
   Chorismate => 4-Hydroxybenzoate + Pyruvate  (cytosol)

45. 3,4-Dihydroxy-2-butanone-4-phosphate synthase (DB4PS), EC 4.1.99.12
   D-Ribulose 5-phosphate => 3,4-dihydroxy-2-butanone 4-phosphate + Formate  (cytosol)
   Genes: k141_48_144

46. Riboflavin synthase (RBFSa), EC 2.5.1.78, 2.5.1.9
   4-(1-D-Ribitylamino)-5-aminouracil + 3,4-dihydroxy-2-butanone 4-phosphate => 6,7-Dimethyl-8-(1-D-ribityl)lumazine + 2 H2O + Phosphate  (cytosol)
   Genes: k141_45_33 or k141_64_307 or (k141_45_33 and k141_64_307)

47. Riboflavin synthase (RBFSb), EC 2.5.1.9
   2 6,7-Dimethyl-8-(1-D-ribityl)lumazine => 4-(1-D-Ribitylamino)-5-aminouracil + Riboflavin C17H20N4O6  (cytosol)
   Genes: k141_45_33 or k141_64_307 or (k141_45_33 and k141_64_307)

48. Riboflavin kinase (RBFK), EC 2.7.1.26
   ATP + Riboflavin C17H20N4O6 => ADP + FMN C17H19N4O9P + H+  (cytosol)
   Genes: k141_45_76 or k141_48_28

49. FMN adenylyltransferase (FMNAT), EC 2.7.7.2
   ATP + FMN C17H19N4O9P + H+ => Flavin adenine dinucleotide oxidized + Diphosphate  (cytosol)
   Genes: k141_45_76 or k141_48_28

50. FMN reductase (FMNRx), EC 1.5.1.-, 1.5.1.36, 1.5.1.39, 1.5.1.41, 1.5.1.42
   FMN C17H19N4O9P + H+ + Nicotinamide adenine dinucleotide - reduced => Reduced FMN + Nicotinamide adenine dinucleotide  (cytosol)
   Genes: k141_54_172

51. FMN reductase (FMNRx2), EC 1.5.1.-, 1.5.1.38, 1.5.1.39
   FMN C17H19N4O9P + H+ + Nicotinamide adenine dinucleotide phosphate - reduced => Reduced FMN + Nicotinamide adenine dinucleotide phosphate  (cytosol)
   Genes: k141_48_111 or k141_54_172

52. Erythrose 4-phosphate dehydrogenase (E4PD), EC 1.2.1.72
   D-Erythrose 4-phosphate + H2O + Nicotinamide adenine dinucleotide <=> 4-Phospho-D-erythronate + 2 H+ + Nicotinamide adenine dinucleotide - reduced  (cytosol)
   Genes: k141_64_494

53. Erythronate 4-phosphate (4per) dehydrogenase (PERD), EC 1.1.1.290
   4-Phospho-D-erythronate + Nicotinamide adenine dinucleotide <=> H+ + Nicotinamide adenine dinucleotide - reduced + 2-Oxo-3-hydroxy-4-phosphobutanoate  (cytosol)
   Genes: k141_0_41 or k141_48_116

54. O-Phospho-4-hydroxy-L-threonine:2-oxoglutarate aminotransferase (OHPBAT), EC 2.6.1.52
   L-Glutamate + 2-Oxo-3-hydroxy-4-phosphobutanoate <=> 2-Oxoglutarate + O-Phospho-4-hydroxy-L-threonine  (cytosol)
   Genes: k141_48_159

55. 2-succinyl-5-enolpyruvyl-6-hydroxy-3-cyclohexene-1-carboxylate synthase (SEPHCHCS), EC 2.2.1.9
   2-Oxoglutarate + H+ + Isochorismate => 2-succinyl-5-enolpyruvyl-6-hydroxy-3-cyclohexene-1-carboxylate + CO2  (cytosol)

56. 2-succinyl-6-hydroxy-2,4-cyclohexadiene 1-carboxylate synthase (SHCHCS3), EC 4.2.99.20
   2-succinyl-5-enolpyruvyl-6-hydroxy-3-cyclohexene-1-carboxylate => 2-Succinyl-6-hydroxy-2,4-cyclohexadiene-1-carboxylate + Pyruvate  (cytosol)
   Genes: k141_15_6

57. O-succinylbenzoate-CoA synthase (SUCBZS), EC 4.2.1.113
   2-Succinyl-6-hydroxy-2,4-cyclohexadiene-1-carboxylate => H2O + O-Succinylbenzoate  (cytosol)

58. O-succinylbenzoate-CoA ligase (SUCBZL), EC 6.2.1.26
   ATP + Coenzyme A + O-Succinylbenzoate => AMP + Diphosphate + O-Succinylbenzoyl-CoA  (cytosol)
   Genes: k141_48_73

59. Naphthoate synthase (NPHS), EC 4.1.3.36
   O-Succinylbenzoyl-CoA => Coenzyme A + 1,4-Dihydroxy-2-naphthoate  (cytosol)

60. 4-Hydroxy-L-threonine synthase (4HTHRS), EC 4.2.3.1
   H2O + O-Phospho-4-hydroxy-L-threonine => 4-Hydroxy-L-threonine + Phosphate  (cytosol)
   Genes: k141_19_29

61. GDP diphosphokinase (GDPDPK), EC 2.7.6.5
   ATP + GDP => AMP + H+ + Guanosine 3',5'-bis(diphosphate)  (cytosol)
   Genes: k141_48_195 or k141_54_114

62. Guanosine-3',5'-bis(diphosphate) 3'-diphosphatase (PPGPPDP), EC 3.1.7.2
   H2O + Guanosine 3',5'-bis(diphosphate) => GDP + Diphosphate  (cytosol)
   Genes: k141_48_195 or k141_48_63

63. Glutathione oxidoreductase (GTHOr), EC 1.8.1.7
   Oxidized glutathione + H+ + Nicotinamide adenine dinucleotide phosphate - reduced <=> 2 Reduced glutathione + Nicotinamide adenine dinucleotide phosphate  (cytosol)
   Genes: k141_13_1

64. Glutathione hydralase (periplasmic) (GTHRDHpp), EC 3.4.19.13
   Reduced glutathione + H2O => Cys Gly + L-Glutamate  (periplasm)

65. GTP cyclohydrolase I (GTPCI), EC 3.5.4.16
   GTP + H2O => 2-Amino-4-hydroxy-6-(erythro-1,2,3-trihydroxypropyl)dihydropteridine triphosphate + Formate + H+  (cytosol)
   Genes: k141_32_38

66. Dihydroneopterin triphosphate pyrophosphatase (DNTPPA), EC 3.6.1.67
   2-Amino-4-hydroxy-6-(erythro-1,2,3-trihydroxypropyl)dihydropteridine triphosphate + H2O => Dihydroneopterin monophosphate + H+ + Diphosphate  (cytosol)
   Genes: k141_0_9 or k141_11_20 or k141_64_93

67. Dihydroneopterin monophosphate dephosphorylase (DNMPPA), EC 3.6.1.-
   Dihydroneopterin monophosphate + H2O => Dihydroneopterin + Phosphate  (cytosol)
   Genes: k141_0_9 or k141_11_20 or k141_49_67 or k141_64_93

68. Dihydroneopterin aldolase reversible (DHNPA2r), EC 4.1.2.25
   Dihydroneopterin <=> 6-hydroxymethyl dihydropterin + Glycolaldehyde  (cytosol)
   Genes: k141_44_1

69. 6-hydroxymethyl-dihydropterin pyrophosphokinase (HPPK2), EC 2.7.6.3
   6-hydroxymethyl dihydropterin + ATP => 6-hydroxymethyl-dihydropterin pyrophosphate + AMP + H+  (cytosol)
   Genes: k141_32_110

70. GTP cyclohydrolase II (25drapp) (GTPCII2), EC 3.5.4.25
   GTP + 3 H2O => 2,5-Diamino-6-(ribosylamino)-4-(3H)-pyrimidinone 5'-phosphate + Formate + 2 H+ + Diphosphate  (cytosol)
   Genes: k141_48_144

71. Diaminohydroxyphosphoribosylaminopryrimidine deaminase (25drapp) (DHPPDA2), EC 3.5.4.26
   2,5-Diamino-6-(ribosylamino)-4-(3H)-pyrimidinone 5'-phosphate + H2O + H+ => 5-Amino-6-(5'-phosphoribosylamino)uracil + Ammonium  (cytosol)

72. 5-amino-6-(5-phosphoribosylamino)uracil reductase (APRAUR), EC 1.1.1.193
   5-Amino-6-(5'-phosphoribosylamino)uracil + H+ + Nicotinamide adenine dinucleotide phosphate - reduced => 5-Amino-6-(5'-phosphoribitylamino)uracil + Nicotinamide adenine dinucleotide phosphate  (cytosol)
   Genes: k141_56_35

73. Pyrimidine phosphatase (PMDPHT), EC 3.1.3.-, 3.1.3.104
   5-Amino-6-(5'-phosphoribitylamino)uracil + H2O => 4-(1-D-Ribitylamino)-5-aminouracil + Phosphate  (cytosol)
   Genes: k141_45_33 and k141_64_307

74. GTP diphosphokinase (GTPDPK), EC 2.7.6.5
   ATP + GTP => AMP + Guanosine 3'-diphosphate 5'-triphosphate + H+  (cytosol)
   Genes: k141_48_195 or k141_54_114

75. Guanosine 3'-diphosphate 5'-triphosphate 3'-diphosphatase (GDPTPDP), EC 3.1.7.2
   Guanosine 3'-diphosphate 5'-triphosphate + H2O => GTP + Diphosphate  (cytosol)
   Genes: k141_48_195 or k141_48_63

76. Isochorismate synthase (ICHORS), EC 5.4.4.2
   Chorismate <=> Isochorismate  (cytosol)

77. L threonine kinase (LTHRK), EC 2.7.1.177
   ATP + L-Threonine => ADP + H+ + L-Threonine O-3-phosphate  (cytosol)
   Genes: k141_48_217

78. 3-methyl-2-oxobutanoate hydroxymethyltransferase (MOHMT), EC 2.1.2.11
   3-Methyl-2-oxobutanoate + H2O + 5,10-Methylenetetrahydrofolate => 2-Dehydropantoate + 5,6,7,8-Tetrahydrofolate  (cytosol)
   Genes: k141_49_54

79. 2-dehydropantoate 2-reductase (DPR), EC 1.1.1.169
   2-Dehydropantoate + H+ + Nicotinamide adenine dinucleotide phosphate - reduced => Nicotinamide adenine dinucleotide phosphate + (R)-Pantoate  (cytosol)
   Genes: k141_19_34

80. NAD diphosphatase (NADDP), EC 3.6.1.22, 3.6.1.9
   H2O + Nicotinamide adenine dinucleotide => AMP + 2 H+ + NMN  (cytosol)
   Genes: k141_35_160 or k141_42_3

81. Nicotinamide-nucleotide adenylyltransferase (NMNAT), EC 2.7.7.1, 2.7.7.18
   ATP + H+ + NMN => Nicotinamide adenine dinucleotide + Diphosphate  (cytosol)
   Genes: k141_48_162

82. Nicotinamide-nucleotide amidase (NMNDA), EC 3.5.1.42
   H2O + NMN => Ammonium + Nicotinate D-ribonucleotide  (cytosol)
   Genes: k141_0_39

83. NAD kinase (NADK), EC 2.7.1.23
   ATP + Nicotinamide adenine dinucleotide => ADP + H+ + Nicotinamide adenine dinucleotide phosphate  (cytosol)
   Genes: k141_15_16

84. NAD nucleosidase (NADN), EC 3.2.2.5, 3.2.2.6, 3.5.1.-
   H2O + Nicotinamide adenine dinucleotide => ADPribose + H+ + Nicotinamide  (cytosol)

85. NAD synthase (nh3) (NADS1), EC 6.3.1.5, 6.3.5.1
   ATP + Deamino-NAD+ + Ammonium => AMP + H+ + Nicotinamide adenine dinucleotide + Diphosphate  (cytosol)
   Genes: k141_11_44 or k141_13_35

86. Ribosylnicotinamide kinase (RNMK), EC 2.7.1.22
   ATP + N Ribosylnicotinamide => ADP + H+ + NMN  (cytosol)

87. 4-amino-2-methyl-5-phosphomethylpyrimidine synthetase (AMPMS2)
   5-amino-1-(5-phospho-D-ribosyl)imidazole + H2O + Nicotinamide adenine dinucleotide => 4-Amino-2-methyl-5-phosphomethylpyrimidine + 2 Formate + 3 H+ + Nicotinamide adenine dinucleotide - reduced  (cytosol)

88. Phosphomethylpyrimidine kinase (PMPK), EC 2.7.4.7
   4-Amino-2-methyl-5-phosphomethylpyrimidine + ATP => 2-Methyl-4-amino-5-hydroxymethylpyrimidine diphosphate + ADP  (cytosol)

89. Glutamyl-tRNA reductase (GLUTRR), EC 1.2.1.70
   L-Glutamyl-tRNA(Glu) + H+ + Nicotinamide adenine dinucleotide phosphate - reduced => L-Glutamate 1-semialdehyde + Nicotinamide adenine dinucleotide phosphate + TRNA (Glu)  (cytosol)

90. GSEALD
   L-Glutamate 1-semialdehyde + H2O + Nicotinamide adenine dinucleotide phosphate => L-Glutamate + 2 H+ + Nicotinamide adenine dinucleotide phosphate - reduced  (cytosol)

91. Glutamyl-tRNA synthetase (GLUTRS), EC 6.1.1.17, 6.1.1.24
   ATP + L-Glutamate + TRNA (Glu) => AMP + L-Glutamyl-tRNA(Glu) + Diphosphate  (cytosol)
   Genes: k141_49_57 or k141_49_73

Genes: k141_19_29, k141_30_6, k141_32_52, k141_37_58, k141_54_167, k141_56_35, k141_35_114, k141_45_73, k141_64_375, k141_45_48, k141_48_144, k141_0_89, k141_0_90, k141_35_204, k141_37_57, k141_64_47, k141_48_71, k141_54_70, k141_44_1, k141_54_60, k141_64_117, k141_64_345, k141_64_42, k141_0_9, k141_11_20, k141_49_67, k141_64_93, k141_35_205, k141_19_34, k141_35_190, k141_64_159, k141_64_494, k141_45_76, k141_48_28, k141_54_172, k141_48_111, k141_48_195, k141_54_114, k141_48_63, k141_49_57, k141_49_73, k141_15_15, k141_13_1, k141_32_38, k141_32_110, k141_48_217, k141_64_126, k141_48_233, k141_45_65, k141_49_54, k141_35_160, k141_42_3, k141_15_16, k141_11_44, k141_13_35, k141_48_162, k141_0_39, k141_16_9, k141_48_159, k141_45_106, k141_45_72, k141_15_17, k141_64_332, k141_0_41, k141_48_116, k141_45_33, k141_64_307, k141_45_119, k141_64_393, k141_40_53, k141_32_49, k141_15_6, k141_48_73, k141_32_37, k141_11_55, k141_33_7, k141_64_352